matlab (sysbiolux/ISB705MetabolicNetworkModeling): Pyrimidine catabolism
Organism: Homo sapiens
34 reactions and 29 genes.

1. D-3-Amino-Isobutanoate:Pyruvate Aminotransferase, Mitochondrial (D3AIBTm), EC 2.6.1.40
   Pyruvate + D-3-Amino-Isobutanoate ⇌ 2-Methyl-3-Oxopropanoate + L-Alanine  (mitochondrion)
   Genes: AGXT2
   Evidence: PMID 5773299

2. (R)-3-Amino-2-Methylpropanoate:2-Oxoglutarate Aminotransferase (r0483), EC 2.6.1.22
   2-Oxoglutarate + D-3-Amino-Isobutanoate ⇌ 2-Methyl-3-Oxopropanoate + L-Glutamate  (mitochondrion)
   Genes: ABAT
   Evidence: PMID 5773299

3. Dihydropyrimidinase (5, 6-Dihydrouracil) (DHPM1), EC 3.5.2.2
   Water + 5,6-Dihydrouracil → Proton + N-Carbamoyl-Beta-Alaninate  (cytosol)
   Genes: DPYS or DPYSL3 or DPYSL2
   Evidence: PMID 8973361

4. B-Ureidopropionase (UPPN), EC 3.5.1.6
   Water + 2 Proton + N-Carbamoyl-Beta-Alaninate → Ammonium + Carbon Dioxide + Beta-Alanine  (cytosol)
   Genes: UPB1
   Evidence: PMID 10542323, 12450676

5. Dihydrouracil Dehydrogenase (NADP) (DURAD), EC 1.3.1.2
   Nicotinamide Adenine Dinucleotide Phosphate + 5,6-Dihydrouracil ⇌ Proton + Nicotinamide Adenine Dinucleotide Phosphate - Reduced + Uracil  (cytosol)
   Genes: DPYD
   Evidence: PMID 1512248, 8221682
   Note: _01-26-05 IT based on Lu et al., JBC,1992,24,17102-17109

6. Pyrimidine-Nucleoside Phosphorylase (Uracil) (PYNP2r), EC 2.4.2.2
   Orthophosphate + Uridine ⇌ Uracil + Alpha-D-Ribose 1-Phosphate  (cytosol)
   Genes: UPP1 or UPP2 or UPP1
   Evidence: PMID 11278417, 12084455, 12849978, 7488099
   Note: JLR- added reversible form of PYNP2

7. 5'-Nucleotidase (UMP), Lysosomal (NTD2l), EC 3.1.3.5
   Water + Uridine-5'-Monophosphate → Orthophosphate + Uridine  (lysosome)
   Genes: ACP2 or ACP3 or ACP6 or ACP5
   Note: Wide specificity for 5'-nucleotides Also see EC 3.1.3.31 IT

8. 5'-Nucleotidase (CMP), Lysosomal (NTD4l), EC 3.1.3.5
   Water + Cytidine 5'-Monophosphate → Orthophosphate + Cytidine  (lysosome)
   Genes: ACP2 or ACP3 or ACP6 or ACP5
   Note: Wide specificity for 5'-nucleotides Also see EC 3.1.3.31 IT

9. 5'-Nucleotidase (dTMP), Lysosomal (NTD5l), EC 3.1.3.5
   Water + Deoxythymidine-5'-Phosphate → Orthophosphate + Thymidine  (lysosome)
   Genes: ACP2 or ACP3 or ACP6 or ACP5
   Note: Wide specificity for 5'-nucleotides Also see EC 3.1.3.31 IT

10. CTP Diphosphohydrolase (r0149), EC 3.6.1.5
   Water + Cytidine-5'-Triphosphate ⇌ Proton + Orthophosphate + Cytidine-5'-DIphosphate  (extracellular space)
   Genes: ENTPD1 or ENTPD3 or ENTPD8
   Evidence: PMID 15652174, 16752921, 17095758

11. CDP Diphosphohydrolase (r0139), EC 3.6.1.5
   Water + Cytidine-5'-DIphosphate ⇌ Proton + Orthophosphate + Cytidine 5'-Monophosphate  (extracellular space)
   Genes: ENTPD1 or ENTPD3 or ENTPD8
   Evidence: PMID 15652174, 16752921, 17095758

12. Uridine Triphosphate Pyrophosphohydrolase (r0166), EC 3.6.1.19
   Water + Uridine-5'-TrIphosphate → Proton + Uridine-5'-Monophosphate + Diphosphate  (extracellular space)
   Genes: ITPA
   Evidence: PMID 15652174, 16752921, 17095758

13. 5, 6-Dihydrouracil:NAD+ Oxidoreductase (r0236), EC 1.3.1.1
   Nicotinamide Adenine Dinucleotide + 5,6-Dihydrouracil → Proton + Nicotinamide Adenine Dinucleotide - Reduced + Uracil  (cytosol)
   Evidence: PMID 1260500

14. 5, 6-Dihydrothymine:NAD+ Oxidoreductase (r0331), EC 1.3.1.1
   Proton + Nicotinamide Adenine Dinucleotide - Reduced + Thymine → Nicotinamide Adenine Dinucleotide + 5,6-Dihydrothymine  (mitochondrion)
   Evidence: PMID 1260500, 8615641

15. 2-Deoxyguanosine 5-Triphosphate Pyrophosphohydrolase (r0410), EC 3.6.1.19
   Water + Deoxyguanosine-5'-Triphosphate ⇌ Proton + Dgmp + Diphosphate  (extracellular space)
   Genes: ITPA
   Evidence: PMID 15652174, 16752921, 17095758

16. DTTP Nucleotidohydrolase (r0497), EC 3.6.1.39
   Water + Deoxythymidine-5'-Triphosphate ⇌ Proton + Orthophosphate + Deoxythymidine-5'-Diphosphate  (extracellular space)
   Genes: ENTPD1 or ENTPD3 or ENTPD8
   Evidence: PMID 1320895, 6097526, 6297538

17. DTDP Diphosphohydrolase (r0494), EC 3.6.1.5
   Water + Deoxythymidine-5'-Diphosphate ⇌ Proton + Orthophosphate + Deoxythymidine-5'-Phosphate  (extracellular space)
   Genes: ENTPD1 or ENTPD3 or ENTPD8
   Evidence: PMID 15652174, 16752921, 17095758

18. DUTP Diphosphatase (DUTPDP), EC 3.6.1.-, 3.6.1.23, 3.6.1.9
   Water + Deoxyuridine-5'-Triphosphate → Proton + Diphosphate + Deoxyuridine-5'-Monophosphate  (cytosol)

19. 5'-Nucleotidase (dUMP) (NTD1), EC 3.1.3.5
   Water + Deoxyuridine-5'-Monophosphate → Orthophosphate + Deoxyuridine  (cytosol)
   Genes: NT5C or NT5C3A
   Evidence: PMID 10899995
   Note: Wide specificity for 5'-nucleotides Also see EC 3.1.3.31

20. DCMP Deaminase (DCMPDA), EC 3.5.4.12
   Water + Proton + Deoxycytidylic Acid ⇌ Ammonium + Deoxyuridine-5'-Monophosphate  (cytosol)
   Genes: DCTD
   Evidence: PMID 7642519, 7685356

21. 5'-Nucleotidase (UMP) (NTD2), EC 3.1.3.5
   Water + Uridine-5'-Monophosphate → Orthophosphate + Uridine  (cytosol)
   Genes: NT5C3A
   Evidence: PMID 11795870
   Note: Wide specificity for 5'-nucleotides Also see EC 3.1.3.31

22. 5'-Nucleotidase (CMP) (NTD4), EC 3.1.3.5
   Water + Cytidine 5'-Monophosphate → Orthophosphate + Cytidine  (cytosol)
   Genes: NT5C3A or NT5C2 or NT5C1A or NT5C or NT5E or NT5C1B
   Evidence: PMID 11795870
   Note: Wide specificity for 5'-nucleotides Also see EC 3.1.3.31

23. Cytidine Deaminase (CYTD), EC 3.5.4.5
   Water + Proton + Cytidine → Ammonium + Uridine  (cytosol)
   Genes: CDA or AICDA
   Evidence: PMID 14744791, 15087440, 7923172, 8001985, 8422236

24. 5'-Nucleotidase (dTMP) (NTD5), EC 3.1.3.5
   Water + Deoxythymidine-5'-Phosphate → Orthophosphate + Thymidine  (cytosol)
   Genes: NT5C or NT5C2 or NT5C1A or NT5C3A or NT5E or NT5C1B
   Evidence: PMID 4291247
   Note: Wide specificity for 5'-nucleotides Also see EC 3.1.3.31. Not clear whether it is cytosolic but enzymes in this metabolism often are

25. Thymidine Phosphorylase (TMDPP), EC 2.4.2.4
   Orthophosphate + Thymidine ⇌ 2-Deoxy-D-Ribose 1-Phosphate + Thymine  (cytosol)
   Genes: TYMP
   Evidence: PMID 7028324, 718961, 9693094

26. 2-Deoxy-D-Ribose 1-Phosphate Phosphorylase (2DR1PP), EC 3.1.3.10
   Water + 2-Deoxy-D-Ribose 1-Phosphate → Orthophosphate + 2-Deoxy-D-Ribose  (cytosol)
   Evidence: PMID 9693094

27. Dihydrothymin Dehydrogenase (NADP) (DURAD2), EC 1.3.1.2
   Nicotinamide Adenine Dinucleotide Phosphate + 5,6-Dihydrothymine ⇌ Proton + Nicotinamide Adenine Dinucleotide Phosphate - Reduced + Thymine  (cytosol)
   Genes: DPYD
   Evidence: PMID 1512248, 8221682
   Note: _01-26-05 IT based on Lu et al., JBC,1992,24,17102-17109

28. 5, 6-Dihydrothymine:NAD+ Oxidoreductase (r0330), EC 1.3.1.1
   Proton + Nicotinamide Adenine Dinucleotide - Reduced + Thymine → Nicotinamide Adenine Dinucleotide + 5,6-Dihydrothymine  (cytosol)
   Evidence: PMID 1260500, 8615641

29. Dihydropyrimidinase (Dihydrothymine) (DHPM2), EC 3.5.2.2
   Water + 5,6-Dihydrothymine → Proton + 3-Ureidoisobutyrate  (cytosol)
   Genes: DPYS
   Note: Also acts on dihydrothymine and hydantoin. Found not specific evidence in PubMed, but Dihydropyrimidinase is supposed to be in cytosol and catalyze this reaction. Old information

30. Beta-Ureidopropionase (D-3-Amino-Isobutanoate Forming) (BUP2), EC 3.5.1.6
   Water + 2 Proton + 3-Ureidoisobutyrate → Ammonium + Carbon Dioxide + D-3-Amino-Isobutanoate  (cytosol)
   Genes: UPB1
   Evidence: PMID 11508704, 5773299

31. Cytosine Deaminase (CSND), EC 3.5.4.1
   Water + Proton + Cytosine → Ammonium + Uracil  (cytosol)
   Note: JLR. Part of a famous suicide gene combination with 5-fluorocytosine

32. Deoxycytidine Deaminase (DCYTD), EC 3.5.4.14
   Water + Proton + Deoxycytidine → Ammonium + Deoxyuridine  (cytosol)
   Genes: CDA or AICDA
   Evidence: PMID 14744791, 15087440, 7923172, 8001985, 8422236

33. ATP:Deoxycitidine 5-Phosphotransferase (r0377), EC 2.7.1.74
   Adenosine Triphosphate + Deoxycytidine → Proton + Adenosine Diphosphate + Deoxycytidylic Acid  (cytosol)
   Genes: DCK
   Evidence: PMID 12036920, 1657002, 213049, 8399394, 9342341, 9593124

34. 5'-Nucleotidase (dCMP) (NTD3), EC 3.1.3.5
   Water + Deoxycytidylic Acid → Orthophosphate + Deoxycytidine  (cytosol)
   Genes: NT5C1B or NT5C or NT5C1B or GUCA1A or NT5C1A or NT5C3A or NT5E
   Evidence: PMID 11133996
   Note: Wide specificity for 5'-nucleotides Also see EC 3.1.3.31

Genes: UPB1, CDA, AICDA, AGXT2, DPYS, DPYSL3, DPYSL2, DPYD, ACP2, ACP3, ACP6, ACP5, UPP1, UPP2, TYMP, ENTPD1, ENTPD3, ENTPD8, ITPA, DCK, ABAT, NT5C, NT5C3A, NT5C2, NT5C1A, NT5E, NT5C1B, GUCA1A, DCTD